One subsystem of filtered-Reactions.tbl (DriesClose/Validation-PaRMMoSaHN), a genome-scale metabolic model of an organism or community that the file does not name: 5 reactions and 4 genes.

1. L-Tryptophan:2-oxoglutarate aminotransferase, EC 2.6.1.1, 2.6.1.57, 2.6.1.27
   2-Oxoglutarate + L-Tryptophan ⇌ L-Glutamate + Indolepyruvate  (cytosol)
   Genes: BCPNCO_02110 or BCPNCO_09390 or BCPNCO_12185

2. 5-Hydroxy-L-tryptophan:2-oxoglutarate aminotransferase, EC 2.6.1.1, 2.6.1.57, 2.6.1.27
   2-Oxoglutarate + 5-Hydroxy-L-tryptophan ⇌ L-Glutamate + 5-Hydroxyindolepyruvate  (cytosol)
   Genes: BCPNCO_02110 or BCPNCO_09390 or BCPNCO_12185

3. 3-(aryl)acrylate reductase, EC 1.3.8.15
   ETF-Reduced + (E)-Cinnamate → H+ + ETF-Oxidized + Phenylpropanoate  (cytosol)
   Genes: BCPNCO_13900

4. 3-(aryl)acrylate reductase, EC 1.3.8.15
   ETF-Reduced + (2E)-3-(1H-indol-3-yl)prop-2-enoate → H+ + ETF-Oxidized + 3-(1H-indol-3-yl)propanoate  (cytosol)
   Genes: BCPNCO_13900

5. 3-(aryl)acrylate reductase, EC 1.3.8.15
   ETF-Reduced + 4-Coumarate → H+ + ETF-Oxidized + Phloretate  (cytosol)
   Genes: BCPNCO_13900

Genes: BCPNCO_02110, BCPNCO_09390, BCPNCO_12185, BCPNCO_13900

Subsystem: PWY-8017-2